One subsystem of Leptolyngbya_sp.O-77 (paromita98/RECONSTRUCTION-OF-GENOME-SCALE-METABOLIC-MODEL), a genome-scale metabolic model of an organism or community that the file does not name: 13 reactions and 2 genes.

- Phosphate + Adenosine <=> Adenine + Ribose 1-phosphate in the cytosol. Adenosine:phosphate alpha-D-ribosyltransferase (EC 2.4.2.1), encoded by NZ_AP017367_1_1898637_1899503. KEGG R01561; MetaNetX MNXR103343.
- Phosphate + Deoxyadenosine <=> Adenine + deoxyribose-1-phosphate in the cytosol. Deoxyadenosine:orthophosphate ribosyltransferase (EC 2.4.2.1), encoded by NZ_AP017367_1_1898637_1899503. KEGG R02557; MetaNetX MNXR103344.
- Phosphate + Deoxyguanosine <=> Guanine + deoxyribose-1-phosphate in the cytosol. Deoxyguanosine:orthophosphate ribosyltransferase (EC 2.4.2.1), encoded by NZ_AP017367_1_1898637_1899503. KEGG R01969; MetaNetX MNXR103346.
- PRPP + Guanine => PPi + H+ + GMP in the cytosol. GMP:diphosphate 5-phospho-alpha-D-ribosyltransferase (EC 2.4.2.7), encoded by NZ_AP017367_1_1207326_1206817. KEGG R01229; MetaNetX MNXR100409.
- Phosphate + Guanosine <=> Ribose 1-phosphate + Guanine in the cytosol. guanosine:phosphate alpha-D-ribosyltransferase (EC 2.4.2.1), encoded by NZ_AP017367_1_1898637_1899503. KEGG R02147; MetaNetX MNXR103345.
- Phosphate + Inosine <=> Ribose 1-phosphate + HYXN in the cytosol. inosine:phosphate alpha-D-ribosyltransferase (EC 2.4.2.1), encoded by NZ_AP017367_1_1898637_1899503. KEGG R01863; MetaNetX MNXR103347.
- Phosphate + Deoxyinosine <=> HYXN + deoxyribose-1-phosphate in the cytosol. Deoxyinosine:orthophosphate ribosyltransferase (EC 2.4.2.1), encoded by NZ_AP017367_1_1898637_1899503. KEGG R02748; MetaNetX MNXR103348.
- Phosphate + Deoxyuridine <=> Uracil + deoxyribose-1-phosphate in the cytosol. deoxyuridine:orthophosphate 2-deoxy-D-ribosyltransferase (EC 2.4.2.1), encoded by NZ_AP017367_1_1898637_1899503. KEGG R02484; MetaNetX MNXR97818.
- Phosphate + Nebularine <=> Ribose 1-phosphate + Purine in the cytosol. purine-nucleoside:phosphate ribosyltransferase (EC 2.4.2.1), encoded by NZ_AP017367_1_1898637_1899503. KEGG R08368; MetaNetX MNXR103350.
- Phosphate + N-Ribosylnicotinamide => H+ + Ribose 1-phosphate + Nicotinamide in the cytosol. N-Ribosylnicotinamide:orthophosphate ribosyltransferase (EC 2.4.2.1), encoded by NZ_AP017367_1_1898637_1899503. KEGG R02294; MetaNetX MNXR103048.
- Phosphate + Nicotinate D-ribonucleoside => H+ + Ribose 1-phosphate + Niacin in the cytosol. Nicotinate D-ribonucleoside:orthophosphate ribosyltransferase (EC 2.4.2.1), encoded by NZ_AP017367_1_1898637_1899503. KEGG R02295; MetaNetX MNXR102011.
- Phosphate + Xanthosine => Ribose 1-phosphate + XAN in the cytosol. Xanthosine:orthophosphate ribosyltransferase (EC 2.4.2.1), encoded by NZ_AP017367_1_1898637_1899503. KEGG R02297; MetaNetX MNXR103349.
- PRPP + XAN => PPi + H+ + XMP in the cytosol. XMP:pyrophosphate phosphoribosyltransferase (EC 2.4.2.8), no gene assigned. KEGG R02142; MetaNetX MNXR105243.

Subsystem: xanthine and xanthosine salvage